Fructose and mannose metabolism in Streptococcus sanguinis SK330
Subsystem of AGORA2 Streptococcus sanguinis SK330, a genome-scale metabolic model of Streptococcus sanguinis SK330, version 2.01. It holds 16 reactions and 28 genes.

1. ATP:erythritol 4-phosphotransferase (ETLPT)
   ATP + Erythritol ⇌ ADP + D-Erythritol 4-phosphate  (cytosol)
   Genes: WP_002914506.1 or HMPREF9386_RS11440

2. Fructose-2, 6-Bisphosphate 2-Phosphatase (FBP26), EC 3.1.3.46
   beta-D-fructofuranose 2,6-bisphosphate(4-) + H2O → D-Fructose 6-phosphate + phosphate  (cytosol)
   Genes: HMPREF9386_RS08740

3. mannitol-1-phosphate 5-dehydrogenase (M1PD), EC 1.1.1.17
   D-Mannitol 1-phosphate + NAD+ ⇌ D-Fructose 6-phosphate + H+ + NADH  (cytosol)
   Genes: (HMPREF9386_RS01715 or WP_002916550.1) or (HMPREF9386_RS01715 or WP_002916550.1)

4. Mannose-6-Phosphate Isomerase (MAN6PI), EC 5.3.1.8
   D-Mannose 6-phosphate ⇌ D-Fructose 6-phosphate  (cytosol)
   Genes: WP_032909747.1 or HMPREF9386_RS06590

5. sorbitol-6-phosphate dehydrogenase (SBTPD), EC 1.1.1.140
   NAD+ + D-Sorbitol 6-phosphate ⇌ D-Fructose 6-phosphate + H+ + NADH  (cytosol)
   Genes: (WP_002916657.1 or HMPREF9386_RS01315) or (HMPREF9386_RS01315 or WP_002916657.1)

6. L-fucose isomerase (FCI), EC 5.3.1.25
   L-fucose ⇌ L-fuculose  (cytosol)
   Genes: WP_032909930.1 or HMPREF9386_RS01765

7. Fucokinase (FK), EC 2.7.1.52
   ATP + L-fucose → ADP + L-Fucose 1-phosphate + H+  (cytosol)
   Genes: HMPREF9386_RS08020 or WP_002915312.1

8. Hexokinase (D-Mannose:ATP) (HEX4), EC 2.7.1.1, 2.7.1.7
   ATP + D-Mannose → ADP + H+ + D-Mannose 6-phosphate  (cytosol)

9. Alpha-galactosidase (EC 3.2.1.22) (MANA4)
   H2O + mannotriose (beta-1,4) ⇌ D-Galactose + Melibiose  (cytosol)
   Genes: HMPREF9386_RS04920 or HMPREF9386_RS07640 or WP_002915949.1 or WP_002915389.1

10. rhamnulokinase (RMK), EC 2.7.1.5
   ATP + L-Rhamnulose → ADP + H+ + L-Rhamnulose 1-phosphate  (cytosol)
   Genes: WP_032909927.1 or HMPREF9386_RS01795

11. salicylaldehyde:NAD+ oxidoreductase (SCALDOR)
   H2O + NAD+ + Salicylaldehyde ⇌ 2 H+ + NADH + Salicylic acid, o-Hydroxybenzoic acid  (cytosol)
   Genes: HMPREF9386_RS08545 or WP_002915184.1

12. xylose isomerase (XYLI2), EC 5.3.1.5
   D-glucose ⇌ D-Fructose  (cytosol)
   Genes: HMPREF9386_RS01310 or WP_002916659.1

13. Hexokinase (D-Fructose:ATP) (HEX7), EC 2.7.1.1, 2.7.1.4
   ATP + D-Fructose → ADP + D-Fructose 6-phosphate + H+  (cytosol)

14. Ketohexokinase (KHK), EC 2.7.1.3
   ATP + D-Fructose → ADP + D-Fructose 1-phosphate + H+  (cytosol)
   Genes: HMPREF9386_RS07785

15. D-Fructose 1-Phosphate D-Glyceraldehyde-3-Phosphate-Lyase (FBA2), EC 4.1.2.13
   D-Fructose 1-phosphate ⇌ Dihydroxyacetone phosphate + D-Glyceraldehyde  (cytosol)
   Genes: HMPREF9386_RS02350

16. Triokinase (TRIOK), EC 2.7.1.28
   ATP + D-Glyceraldehyde → ADP + Glyceraldehyde 3-phosphate + H+  (cytosol)
   Genes: HMPREF9386_RS07125 or HMPREF9386_RS11430 or WP_002915487.1

Genes: WP_002914506.1, HMPREF9386_RS11440, HMPREF9386_RS02350, HMPREF9386_RS08740, WP_032909930.1, HMPREF9386_RS01765, HMPREF9386_RS08020, WP_002915312.1, HMPREF9386_RS07785, HMPREF9386_RS01715, WP_002916550.1, WP_032909747.1, HMPREF9386_RS06590, HMPREF9386_RS04920, HMPREF9386_RS07640, WP_002915949.1, WP_002915389.1, WP_032909927.1, HMPREF9386_RS01795, WP_002916657.1, HMPREF9386_RS01315, HMPREF9386_RS08545, WP_002915184.1, HMPREF9386_RS07125, HMPREF9386_RS11430, WP_002915487.1, HMPREF9386_RS01310, WP_002916659.1